Cardiolipin Biosynthesis CL(15:0/a-21:0/a-21:0/22:0) (SMP0663340)

Organism: Rattus norvegicus
Category: Metabolite Pathway / Metabolic
Propagated by homology from SMP0222827

Summary
Cardiolipin (CL) is an important component of the inner mitochondrial membrane where it constitutes about 20% of the total lipid composition. It is essential for the optimal function of numerous enzymes that are involved in mitochondrial energy metabolism (Wikipedia). Cardiolipin biosynthesis occurs mainly in the mitochondria, but there also exists an alternative synthesis route for CDP-diacylglycerol that takes place in the endoplasmic reticulum. This second route may supplement this pathway. All membrane-localized enzymes are coloured dark green in the image. First, dihydroxyacetone phosphate (or glycerone phosphate) from glycolysis is used by the cytosolic enzyme glycerol-3-phosphate dehydrogenase [NAD(+)] to synthesize sn-glycerol 3-phosphate. Second, the mitochondrial outer membrane enzyme glycerol-3-phosphate acyltransferase esterifies an acyl-group to the sn-1 position of sn-glycerol 3-phosphate to form 1-acyl-sn-glycerol 3-phosphate (lysophosphatidic acid or LPA). Third, the enzyme 1-acyl-sn-glycerol-3-phosphate acyltransferase converts LPA into phosphatidic acid (PA or 1,2-diacyl-sn-glycerol 3-phosphate) by esterifying an acyl-group to the sn-2 position of the glycerol backbone. PA is then transferred to the inner mitochondrial membrane to continue cardiolipin synthesis. Fourth, magnesium-dependent phosphatidate cytidylyltransferase catalyzes the conversion of PA into CDP-diacylglycerol. Fifth, CDP-diacylglycerol--glycerol-3-phosphate 3-phosphatidyltransferase synthesizes phosphatidylglycerophosphate (PGP). Sixth, phosphatidylglycerophosphatase and protein-tyrosine phosphatase dephosphorylates PGP to form phosphatidylglycerol (PG). Last, cardiolipin synthase catalyzes the synthesis of cardiolipin by transferring a phosphatidyl group from a second CDP-diacylglycerol to PG. It requires a divalent metal cation cofactor.

References
PMID 15057822, PMID 22673903, PMID 15489334, PMID 15632090